GCF_900478325.1 (allons42/eBiota): Transport, Inner Membrane (part 2 of 2)
Organism: an organism or community that the file does not name
190 reactions and 77 genes.
The model file names no subsystems; reactions are grouped by the subsystem or pathway that their identifiers have in BiGG, VMH, KEGG or MetaCyc, so a group may be only a fragment of its pathway.

- ATP [cytosol] + H2O [cytosol] + Maltose [periplasm] -> ADP [cytosol] + H+ [cytosol] + Maltose [cytosol] + Phosphate [cytosol]. Maltose transport via ABC system (periplasm) (EC 3.6.3.19), encoded by WP_011272652.1.
- ATP [cytosol] + H2O [cytosol] + Maltohexaose [periplasm] -> ADP [cytosol] + H+ [cytosol] + Maltohexaose [cytosol] + Phosphate [cytosol]. Maltohexaose transport via ABC system (periplasm), encoded by WP_011272652.1.
- Phosphoenolpyruvate [cytosol] + Maltose [periplasm] -> Maltose 6'-phosphate [cytosol] + Pyruvate [cytosol]. Maltose transport via PEP:Pyr PTS (periplasm), encoded by (WP_005654343.1 and WP_011961859.1) or (WP_005654343.1 and WP_005664896.1 and WP_011961859.1).
- Phosphoenolpyruvate [cytosol] + 2(alpha-D-Mannosyl)-D-glycerate [periplasm] -> 2(alpha-D-Mannosyl-6-phosphate)-D-glycerate [cytosol] + Pyruvate [cytosol]. 2-O-alpha-mannosyl-D-glycerate transport via PEP:Pyr PTS (periplasm), encoded by WP_005664896.1 and WP_011961859.1.
- Phosphoenolpyruvate [cytosol] + D-Mannose [periplasm] -> D-Mannose 6-phosphate [cytosol] + Pyruvate [cytosol]. D-mannose transport via PEP:Pyr PTS (periplasm), encoded by WP_011961859.1 or (WP_005664896.1 and WP_011961859.1).
- Melibiose [cytosol] + H+ [periplasm] -> H+ [cytosol] + Melibiose [periplasm]. Melibiose transport in via antiport (periplasm), encoded by WP_038440907.1.
- Methanol [periplasm] <-> Methanol [cytosol]. Methanol reversible transport via diffusion (periplasm), spontaneous (no gene).
- ATP [cytosol] + H2O [cytosol] + L-Methionine [periplasm] -> ADP [cytosol] + H+ [cytosol] + L-Methionine [cytosol] + Phosphate [cytosol]. L-methionine transport via ABC system (periplasm), encoded by (WP_005648552.1 and WP_005654466.1) or (WP_005648552.1 and WP_011272197.1) or (WP_005648552.1 and WP_005654466.1 and WP_011272197.1).
- Phosphoenolpyruvate [cytosol] + D-Mannitol [periplasm] -> D-Mannitol 1-phosphate [cytosol] + Pyruvate [cytosol]. Mannitol transport via PEP:Pyr PTS (periplasm), encoded by WP_011961859.1 or (WP_005664896.1 and WP_011961859.1).
- ATP [cytosol] + H2O [cytosol] + Methanesulfonate [periplasm] -> ADP [cytosol] + H+ [cytosol] + Methanesulfonate [cytosol] + Phosphate [cytosol]. Methanesulfonate transport via ABC system (periplasm), encoded by WP_005650218.1 or WP_005688947.1.
- Nicotinate [periplasm] -> Nicotinate [cytosol]. Nicotinic acid uptake (periplasm), no gene assigned.
- Nickel [cytosol] + H+ [periplasm] + Potassium [periplasm] -> H+ [cytosol] + Potassium [cytosol] + Nickel [periplasm]. Nickel transport out via antiport (periplasm), no gene assigned.
- NMN [periplasm] -> NMN [cytosol]. NMN permease (periplasm), encoded by WP_005651723.1.
- ATP [cytosol] + H2O [cytosol] + Nitrate [periplasm] -> ADP [cytosol] + H+ [cytosol] + Nitrate [cytosol] + Phosphate [cytosol]. Nitrate transport via ABC system (periplasm) (EC 3.6.3.26), encoded by WP_005688947.1.
- 2 H+ [periplasm] + Orotate [periplasm] -> 2 H+ [cytosol] + Orotate [cytosol]. Orotate transport via proton symport (2 H) (periplasm), no gene assigned.
- ATP [cytosol] + H2O [cytosol] + 1,2-didodecanoyl-sn-glycerol 3-phosphate [cytosol] -> ADP [cytosol] + H+ [cytosol] + Phosphate [cytosol] + 1,2-didodecanoyl-sn-glycerol 3-phosphate [periplasm]. Phosphatidate transport via ABC system (n-C12:0, periplasm), encoded by WP_021035541.1 or WP_105905396.1.
- ATP [cytosol] + H2O [cytosol] + 1,2-ditetradecanoyl-sn-glycerol 3-phosphate [cytosol] -> ADP [cytosol] + H+ [cytosol] + Phosphate [cytosol] + 1,2-ditetradecanoyl-sn-glycerol 3-phosphate [periplasm]. Phosphatidate transport via ABC system (n-C14:0, periplasm), encoded by WP_021035541.1 or WP_105905396.1.
- ATP [cytosol] + H2O [cytosol] + 1,2-ditetradec-7-enoyl-sn-glycerol 3-phosphate [cytosol] -> ADP [cytosol] + H+ [cytosol] + Phosphate [cytosol] + 1,2-ditetradec-7-enoyl-sn-glycerol 3-phosphate [periplasm]. Phosphatidate transport via ABC system (n-C14:1, periplasm), encoded by WP_021035541.1 or WP_105905396.1.
- ATP [cytosol] + H2O [cytosol] + 1,2-dihexadecanoyl-sn-glycerol 3-phosphate [cytosol] -> ADP [cytosol] + H+ [cytosol] + Phosphate [cytosol] + 1,2-dihexadecanoyl-sn-glycerol 3-phosphate [periplasm]. Phosphatidate transport via ABC system (n-C16:0, periplasm), encoded by WP_021035541.1 or WP_105905396.1.
- ATP [cytosol] + H2O [cytosol] + 1,2-dihexadec-9-enoyl-sn-glycerol 3-phosphate [cytosol] -> ADP [cytosol] + H+ [cytosol] + Phosphate [cytosol] + 1,2-dihexadec-9-enoyl-sn-glycerol 3-phosphate [periplasm]. Phosphatidate transport via ABC system (n-C16:1, periplasm), encoded by WP_021035541.1 or WP_105905396.1.
- ATP [cytosol] + H2O [cytosol] + 1,2-dioctadecanoyl-sn-glycerol 3-phosphate [cytosol] -> ADP [cytosol] + H+ [cytosol] + Phosphate [cytosol] + 1,2-dioctadecanoyl-sn-glycerol 3-phosphate [periplasm]. Phosphatidate transport via ABC system (n-C18:0, periplasm), encoded by WP_021035541.1 or WP_105905396.1.
- ATP [cytosol] + H2O [cytosol] + 1,2-dioctadec-11-enoyl-sn-glycerol 3-phosphate [cytosol] -> ADP [cytosol] + H+ [cytosol] + Phosphate [cytosol] + 1,2-dioctadec-11-enoyl-sn-glycerol 3-phosphate [periplasm]. Phosphatidate transport via ABC system (n-C18:1, periplasm), encoded by WP_021035541.1 or WP_105905396.1.
- H+ [periplasm] + Phenylacetaldehyde [periplasm] <-> H+ [cytosol] + Phenylacetaldehyde [cytosol]. Phenylacetaldehyde reversible transport via proton symport (periplasm), no gene assigned.
- Sodium [periplasm] + Phenylacetic acid [periplasm] <-> Sodium [cytosol] + Phenylacetic acid [cytosol]. Phenylacetic acid transport via sodium symport MSF, no gene assigned.
- ATP [cytosol] + H2O [cytosol] + Phosphatidylethanolamine (didodecanoyl, n-C12:0) [cytosol] -> ADP [cytosol] + H+ [cytosol] + Phosphate [cytosol] + Phosphatidylethanolamine (didodecanoyl, n-C12:0) [periplasm]. Phosphatidylethanolamine transport via ABC system (n-C12:0, periplasm), encoded by WP_021035541.1 or WP_105905396.1.
- ATP [cytosol] + H2O [cytosol] + Phosphatidylethanolamine (ditetradecanoyl, n-C14:0) [cytosol] -> ADP [cytosol] + H+ [cytosol] + Phosphate [cytosol] + Phosphatidylethanolamine (ditetradecanoyl, n-C14:0) [periplasm]. Phosphatidylethanolamine transport via ABC system (n-C14:0, periplasm), encoded by WP_021035541.1 or WP_105905396.1.
- ATP [cytosol] + H2O [cytosol] + Phosphatidylethanolamine (ditetradec-7-enoyl, n-C14:1) [cytosol] -> ADP [cytosol] + H+ [cytosol] + Phosphate [cytosol] + Phosphatidylethanolamine (ditetradec-7-enoyl, n-C14:1) [periplasm]. Phosphatidylethanolamine transport via ABC system (n-C14:1, periplasm), encoded by WP_021035541.1 or WP_105905396.1.
- ATP [cytosol] + H2O [cytosol] + Phosphatidylethanolamine (dihexadecanoyl, n-C16:0) [cytosol] -> ADP [cytosol] + H+ [cytosol] + Phosphate [cytosol] + Phosphatidylethanolamine (dihexadecanoyl, n-C16:0) [periplasm]. Phosphatidylethanolamine transport via ABC system (n-C16:0, periplasm), encoded by WP_021035541.1 or WP_105905396.1.
- ATP [cytosol] + H2O [cytosol] + Phosphatidylethanolamine (dihexadec-9enoyl, n-C16:1) [cytosol] -> ADP [cytosol] + H+ [cytosol] + Phosphate [cytosol] + Phosphatidylethanolamine (dihexadec-9enoyl, n-C16:1) [periplasm]. Phosphatidylethanolamine transport via ABC system (n-C16:1, periplasm), encoded by WP_021035541.1 or WP_105905396.1.
- ATP [cytosol] + H2O [cytosol] + Phosphatidylethanolamine (dioctadecanoyl, n-C18:0) [cytosol] -> ADP [cytosol] + H+ [cytosol] + Phosphate [cytosol] + Phosphatidylethanolamine (dioctadecanoyl, n-C18:0) [periplasm]. Phosphatidylethanolamine transport via ABC system (n-C18:0, periplasm), encoded by WP_021035541.1 or WP_105905396.1.
- ATP [cytosol] + H2O [cytosol] + Phosphatidylethanolamine (dioctadec-11-enoyl, n-C18:1) [cytosol] -> ADP [cytosol] + H+ [cytosol] + Phosphate [cytosol] + Phosphatidylethanolamine (dioctadec-11-enoyl, n-C18:1) [periplasm]. Phosphatidylethanolamine transport via ABC system (n-C18:1, periplasm), encoded by WP_021035541.1 or WP_105905396.1.
- ATP [cytosol] + H2O [cytosol] + Phosphatidylglycerol (didodecanoyl, n-C12:0) [cytosol] -> ADP [cytosol] + H+ [cytosol] + Phosphate [cytosol] + Phosphatidylglycerol (didodecanoyl, n-C12:0) [periplasm]. Phosphatidylglycerol transport via ABC system (n-C12:0, periplasm), encoded by WP_021035541.1 or WP_105905396.1.
- ATP [cytosol] + H2O [cytosol] + Phosphatidylglycerol (ditetradecanoyl, n-C14:0) [cytosol] -> ADP [cytosol] + H+ [cytosol] + Phosphate [cytosol] + Phosphatidylglycerol (ditetradecanoyl, n-C14:0) [periplasm]. Phosphatidylglycerol transport via ABC system (n-C14:0, periplasm), encoded by WP_021035541.1 or WP_105905396.1.
- ATP [cytosol] + H2O [cytosol] + Phosphatidylglycerol (ditetradec-7-enoyl, n-C14:1) [cytosol] -> ADP [cytosol] + H+ [cytosol] + Phosphate [cytosol] + Phosphatidylglycerol (ditetradec-7-enoyl, n-C14:1) [periplasm]. Phosphatidylglycerol transport via ABC system (n-C14:1, periplasm), encoded by WP_021035541.1 or WP_105905396.1.
- ATP [cytosol] + H2O [cytosol] + Phosphatidylglycerol (dihexadecanoyl, n-C16:0) [cytosol] -> ADP [cytosol] + H+ [cytosol] + Phosphate [cytosol] + Phosphatidylglycerol (dihexadecanoyl, n-C16:0) [periplasm]. Phosphatidylglycerol transport via ABC system (n-C16:0, periplasm), encoded by WP_021035541.1 or WP_105905396.1.
- ATP [cytosol] + H2O [cytosol] + Phosphatidylglycerol (dihexadec-9-enoyl, n-C16:1) [cytosol] -> ADP [cytosol] + H+ [cytosol] + Phosphate [cytosol] + Phosphatidylglycerol (dihexadec-9-enoyl, n-C16:1) [periplasm]. Phosphatidylglycerol transport via ABC system (n-C16:1, periplasm), encoded by WP_021035541.1 or WP_105905396.1.
- ATP [cytosol] + H2O [cytosol] + Phosphatidylglycerol (dioctadecanoyl, n-C18:0) [cytosol] -> ADP [cytosol] + H+ [cytosol] + Phosphate [cytosol] + Phosphatidylglycerol (dioctadecanoyl, n-C18:0) [periplasm]. Phosphatidylglycerol transport via ABC system (n-C18:0, periplasm), encoded by WP_021035541.1 or WP_105905396.1.
- ATP [cytosol] + H2O [cytosol] + Phosphatidylglycerol (dioctadec-11-enoyl, n-C18:1) [cytosol] -> ADP [cytosol] + H+ [cytosol] + Phosphate [cytosol] + Phosphatidylglycerol (dioctadec-11-enoyl, n-C18:1) [periplasm]. Phosphatidylglycerol transport via ABC system (n-C18:1, periplasm), encoded by WP_021035541.1 or WP_105905396.1.
- ATP [cytosol] + H2O [cytosol] + Phosphatidylglycerophosphate (didodecanoyl, n-C12:0) [cytosol] -> ADP [cytosol] + H+ [cytosol] + Phosphate [cytosol] + Phosphatidylglycerophosphate (didodecanoyl, n-C12:0) [periplasm]. Phosphatidylglycerophosphate transport via ABC system (n-C12:0, periplasm), encoded by WP_021035541.1 or WP_105905396.1.
- ATP [cytosol] + H2O [cytosol] + Phosphatidylglycerophosphate (ditetradecanoyl, n-C14:0) [cytosol] -> ADP [cytosol] + H+ [cytosol] + Phosphate [cytosol] + Phosphatidylglycerophosphate (ditetradecanoyl, n-C14:0) [periplasm]. Phosphatidylglycerophosphate transport via ABC system (n-C14:0, periplasm), encoded by WP_021035541.1 or WP_105905396.1.
- ATP [cytosol] + H2O [cytosol] + Phosphatidylglycerophosphate (ditetradec-7-enoyl, n-C14:1) [cytosol] -> ADP [cytosol] + H+ [cytosol] + Phosphate [cytosol] + Phosphatidylglycerophosphate (ditetradec-7-enoyl, n-C14:1) [periplasm]. Phosphatidylglycerophosphate transport via ABC system (n-C14:1, periplasm), encoded by WP_021035541.1 or WP_105905396.1.
- ATP [cytosol] + H2O [cytosol] + Phosphatidylglycerophosphate (dihexadecanoyl, n-C16:0) [cytosol] -> ADP [cytosol] + H+ [cytosol] + Phosphate [cytosol] + Phosphatidylglycerophosphate (dihexadecanoyl, n-C16:0) [periplasm]. Phosphatidylglycerophosphate transport via ABC system (n-C16:0, periplasm), encoded by WP_021035541.1 or WP_105905396.1.
- ATP [cytosol] + H2O [cytosol] + Phosphatidylglycerophosphate (dihexadec-9-enoyl, n-C16:1) [cytosol] -> ADP [cytosol] + H+ [cytosol] + Phosphate [cytosol] + Phosphatidylglycerophosphate (dihexadec-9-enoyl, n-C16:1) [periplasm]. Phosphatidylglycerophosphate transport via ABC system (n-C16:1, periplasm), encoded by WP_021035541.1 or WP_105905396.1.
- ATP [cytosol] + H2O [cytosol] + Phosphatidylglycerophosphate (dioctadecanoyl, n-C18:0) [cytosol] -> ADP [cytosol] + H+ [cytosol] + Phosphate [cytosol] + Phosphatidylglycerophosphate (dioctadecanoyl, n-C18:0) [periplasm]. Phosphatidylglycerophosphate transport via ABC system (n-C18:0, periplasm), encoded by WP_021035541.1 or WP_105905396.1.
- ATP [cytosol] + H2O [cytosol] + Phosphatidylglycerophosphate (dioctadec-11-enoyl, n-C18:1) [cytosol] -> ADP [cytosol] + H+ [cytosol] + Phosphate [cytosol] + Phosphatidylglycerophosphate (dioctadec-11-enoyl, n-C18:1) [periplasm]. Phosphatidylglycerophosphate transport via ABC system (n-C18:1, periplasm), encoded by WP_021035541.1 or WP_105905396.1.
- Sodium [periplasm] + (R)-Pantothenate [periplasm] -> Sodium [cytosol] + (R)-Pantothenate [cytosol]. Pantothenate sodium symporter (periplasm), encoded by WP_005647973.1.
- Propanal [cytosol] <-> Propanal [periplasm]. Propanal transport via channel (periplasm), no gene assigned.
- Sodium [periplasm] + Propionate (n-C3:0) [periplasm] -> Sodium [cytosol] + Propionate (n-C3:0) [cytosol]. Na+/Propionate symporter (periplasm), encoded by WP_105905536.1.
- H+ [periplasm] + Phenylpropanoate [periplasm] <-> H+ [cytosol] + Phenylpropanoate [cytosol]. 3-phenylpropionate transport via proton symport, reversible (periplasm), encoded by WP_011271980.1.
- ATP [cytosol] + H2O [cytosol] + L-Proline [periplasm] -> ADP [cytosol] + H+ [cytosol] + Phosphate [cytosol] + L-Proline [cytosol]. L-proline transport via ABC system (periplasm), encoded by WP_005651729.1 or WP_050838133.1.
- ATP [cytosol] + H2O [cytosol] + L-Prolinylglycine [periplasm] -> ADP [cytosol] + H+ [cytosol] + Phosphate [cytosol] + L-Prolinylglycine [cytosol]. L-Prolinylglycine (Pro-Gly) transport via ABC system (periplasm), encoded by (WP_005694258.1 and WP_012054439.1 and WP_038441344.1 and WP_040035007.1) or (WP_005647473.1 and WP_005653671.1 and WP_005694258.1 and WP_038441344.1 and WP_040035007.1).
- Sodium [periplasm] + L-Proline [periplasm] -> Sodium [cytosol] + L-Proline [cytosol]. Na+/Proline-L symporter (periplasm), encoded by WP_105905536.1.
- ATP [cytosol] + H2O [cytosol] + Putrescine [periplasm] -> ADP [cytosol] + H+ [cytosol] + Phosphate [cytosol] + Putrescine [cytosol]. Putrescine transport via ABC system (periplasm) (EC 3.6.3.31), encoded by WP_005650218.1 or WP_011272652.1 or (WP_005650698.1 and WP_005691316.1 and WP_011962024.1 and WP_105905535.1).
- Pyridoxamine [periplasm] -> Pyridoxamine [cytosol]. Pyridoxamine import, no gene assigned.
- Pyridoxine [periplasm] -> Pyridoxine [cytosol]. Pyridoxine import, no gene assigned.
- Sodium [periplasm] + Pyruvate [periplasm] -> Sodium [cytosol] + Pyruvate [cytosol]. Pyruvate transport via sodium symport, no gene assigned.
- ATP [cytosol] + H2O [cytosol] + D-Ribose [periplasm] -> ADP [cytosol] + H+ [cytosol] + Phosphate [cytosol] + D-Ribose [cytosol]. D-ribose transport via ABC system (periplasm) (EC 3.6.3.17), encoded by (WP_005664526.1 and WP_105905485.1) or (WP_005639843.1 and WP_005664526.1 and WP_105905485.1) or (WP_005639843.1 and WP_105905485.1 and WP_172450349.1) or (WP_005639843.1 and WP_005664526.1 and WP_105905485.1 and WP_172450349.1).
- ATP [cytosol] + H2O [cytosol] + Salmochelin-S4 [cytosol] -> ADP [cytosol] + H+ [cytosol] + Phosphate [cytosol] + Salmochelin-S4 [periplasm]. Salmochelin S4 transport via ABC system periplasm, no gene assigned.
- Phosphoenolpyruvate [cytosol] + D-Sorbitol [periplasm] -> Pyruvate [cytosol] + D-Sorbitol 6-phosphate [cytosol]. D-sorbitol transport via PEP:Pyr PTS (periplasm), encoded by WP_005664896.1 and WP_011961859.1.
- H+ [periplasm] + L-Serine [periplasm] <-> H+ [cytosol] + L-Serine [cytosol]. L-serine reversible transport via proton symport (periplasm), encoded by WP_042593445.1.
- Sodium [periplasm] + L-Serine [periplasm] -> Sodium [cytosol] + L-Serine [cytosol]. L-serine via sodium symport (periplasm), encoded by WP_041175327.1.
- ATP [cytosol] + H2O [cytosol] + Sulfite [periplasm] -> ADP [cytosol] + H+ [cytosol] + Phosphate [cytosol] + Sulfite [cytosol]. Sulfite transport via ABC system (periplasm), encoded by WP_005651729.1.
- ATP [cytosol] + H2O [cytosol] + Spermidine [periplasm] -> ADP [cytosol] + H+ [cytosol] + Phosphate [cytosol] + Spermidine [cytosol]. Spermidine transport via ABC system (periplasm) (EC 3.6.3.31), encoded by WP_005650698.1 and WP_005691316.1 and WP_011962024.1 and WP_105905535.1.
- Phosphoenolpyruvate [cytosol] + Sucrose [periplasm] -> Pyruvate [cytosol] + Sucrose 6-phosphate [cytosol]. Sucrose transport via PEP:Pyr  (periplasm), encoded by WP_005654343.1 and WP_005664896.1 and WP_011961859.1.
- 3 H+ [periplasm] + D-tartrate [periplasm] -> 3 H+ [cytosol] + D-tartrate [cytosol]. D-tartrate transport via proton symport (3 H) (periplasm), encoded by WP_005648634.1.
- ATP [cytosol] + H2O [cytosol] + Thiamin [periplasm] -> ADP [cytosol] + H+ [cytosol] + Phosphate [cytosol] + Thiamin [cytosol]. Thiamine transport via ABC system (periplasm), encoded by WP_005647864.1 and WP_005686289.1 and WP_105905398.1.
- H+ [periplasm] + Thymidine [periplasm] <-> H+ [cytosol] + Thymidine [cytosol]. Thymidine transport in via proton symport (periplasm), no gene assigned.
- Phosphoenolpyruvate [cytosol] + Trehalose [periplasm] -> Pyruvate [cytosol] + Alpha,alpha'-Trehalose 6-phosphate [cytosol]. Trehalose transport via PEP:Pyr PTS (periplasm) (EC 2.7.1.69), encoded by (WP_005654343.1 and WP_011961859.1) or (WP_005654343.1 and WP_005664896.1 and WP_011961859.1).
- H+ [periplasm] + L-Tryptophan [periplasm] <-> H+ [cytosol] + L-Tryptophan [cytosol]. L-tryptophan reversible transport via proton symport (periplasm), encoded by WP_005656247.1 or WP_005667691.1.
- H+ [periplasm] + L-Tyrosine [periplasm] <-> H+ [cytosol] + L-Tyrosine [cytosol]. L-tyrosine reversible transport via proton symport (periplasm), encoded by WP_011272079.1.
- Urea [periplasm] <-> Urea [cytosol]. Urea transport via facilitate diffusion (periplasm), no gene assigned.
- H+ [periplasm] + L-Valine [periplasm] <-> H+ [cytosol] + L-Valine [cytosol]. L-valine reversible transport via proton symport (periplasm), encoded by WP_105905346.1.
- Xanthine [periplasm] <-> Xanthine [cytosol]. Xanthine reversible transport (periplasm), no gene assigned.
- H+ [periplasm] + Xanthosine [periplasm] <-> H+ [cytosol] + Xanthosine [cytosol]. Xanthosine transport via proton symport (periplasm), no gene assigned.
- H+ [periplasm] + D-Xylose [periplasm] -> H+ [cytosol] + D-Xylose [cytosol]. D-xylose transport in via proton symport (periplasm), no gene assigned.
- H+ [periplasm] + L-Xylulose [periplasm] -> H+ [cytosol] + L-Xylulose [cytosol]. L-xylulose transport in via proton symport (periplasm), encoded by (WP_005647840.1 and WP_005647842.1) or (WP_005647842.1 and WP_005691499.1) or (WP_005647840.1 and WP_005647842.1 and WP_005691499.1).
- ATP [cytosol] + H2O [cytosol] + Chromate [periplasm] -> ADP [cytosol] + H+ [cytosol] + Phosphate [cytosol] + Chromate [cytosol]. Chromate transport via ABC system (periplasm), encoded by WP_005651729.1.
- H+ [periplasm] + Chromate [cytosol] -> H+ [cytosol] + Chromate [periplasm]. Chromate transport out via proton antiport (cytoplasm to periplasm), no gene assigned.
- H+ [periplasm] + D Arabinose [periplasm] -> H+ [cytosol] + D Arabinose [cytosol]. D-arabinose transport via proton symport (periplasm), encoded by WP_011961940.1.
- H+ [periplasm] + D Arabinose [cytosol] -> H+ [cytosol] + D Arabinose [periplasm]. D-arabinose transport via proton antiport (periplasm), encoded by WP_038440907.1 or WP_105873146.1.
- Formate [periplasm] + H+ [periplasm] -> Formate [cytosol] + H+ [cytosol]. Formate transport via proton symport (uptake only, periplasm), encoded by WP_005694105.1.
- Formate [cytosol] -> Formate [periplasm]. Formate transport via diffusion (cytoplasm to periplasm), encoded by WP_005694105.1.
- H+ [cytosol] + Indole [cytosol] -> H+ [periplasm] + Indole [periplasm]. Indole transport via proton symport, irreversible (periplasm), encoded by WP_011272269.1 or WP_042593704.1 or (WP_011272269.1 and WP_042593704.1).
- H+ [periplasm] + Indole [periplasm] <-> H+ [cytosol] + Indole [cytosol]. Indole transport via proton symport, reversible (periplasm), encoded by WP_005656247.1 or WP_005667691.1.
- Lactose [cytosol] + H+ [periplasm] -> H+ [cytosol] + Lactose [periplasm]. Lactose transport via proton aniport (periplasm), encoded by WP_038440907.1.
- H+ [periplasm] + Lactose [periplasm] <-> H+ [cytosol] + Lactose [cytosol]. Lactose transport via proton symport (periplasm), no gene assigned.
- L-Threonine [cytosol] + H+ [periplasm] -> H+ [cytosol] + L-Threonine [periplasm]. L-threonine efflux transport via proton antiport (periplasm), encoded by WP_011272564.1.
- Sodium [periplasm] + L-Threonine [periplasm] -> Sodium [cytosol] + L-Threonine [cytosol]. L-threonine  via sodium symport (periplasm), encoded by WP_041175327.1.